Cardiolipin Biosynthesis CL(12:0/a-15:0/i-17:0/i-19:0) (SMP0266715)

Organism: Mus musculus
Category: Metabolite Pathway / Metabolic

Description
Cardiolipin (CL) is an important component of the inner mitochondrial membrane where it constitutes about 20% of the total lipid composition. It is essential for the optimal function of numerous enzymes that are involved in mitochondrial energy metabolism (Wikipedia). Cardiolipin biosynthesis occurs mainly in the mitochondria, but there also exists an alternative synthesis route for CDP-diacylglycerol that takes place in the endoplasmic reticulum. This second route may supplement this pathway. All membrane-localized enzymes are coloured dark green in the image. First, dihydroxyacetone phosphate (or glycerone phosphate) from glycolysis is used by the cytosolic enzyme glycerol-3-phosphate dehydrogenase [NAD(+)] to synthesize sn-glycerol 3-phosphate. Second, the mitochondrial outer membrane enzyme glycerol-3-phosphate acyltransferase esterifies an acyl-group to the sn-1 position of sn-glycerol 3-phosphate to form 1-acyl-sn-glycerol 3-phosphate (lysophosphatidic acid or LPA). Third, the enzyme 1-acyl-sn-glycerol-3-phosphate acyltransferase converts LPA into phosphatidic acid (PA or 1,2-diacyl-sn-glycerol 3-phosphate) by esterifying an acyl-group to the sn-2 position of the glycerol backbone. PA is then transferred to the inner mitochondrial membrane to continue cardiolipin synthesis. Fourth, magnesium-dependent phosphatidate cytidylyltransferase catalyzes the conversion of PA into CDP-diacylglycerol. Fifth, CDP-diacylglycerol--glycerol-3-phosphate 3-phosphatidyltransferase synthesizes phosphatidylglycerophosphate (PGP). Sixth, phosphatidylglycerophosphatase and protein-tyrosine phosphatase dephosphorylates PGP to form phosphatidylglycerol (PG). Last, cardiolipin synthase catalyzes the synthesis of cardiolipin by transferring a phosphatidyl group from a second CDP-diacylglycerol to PG. It requires a divalent metal cation cofactor.

References
PMID 3027100, PMID 3755721, PMID 3015943, PMID 1721057, PMID 16682971, PMID 16141072